Fatty acid biosynthesis (odd-chain) in Homo sapiens
Subsystem of blankName (QuantitativeBiology/ai-hackathon-humangem), a genome-scale metabolic model of Homo sapiens. It holds 29 reactions and 1 gene.

1. MAR02227, EC 2.3.1.85
   [ACP] + propanoyl-CoA → CoA + propanoyl-[ACP]  (cytosol)
   Genes: FASN

2. MAR02228, EC 2.3.1.85
   H+ + malonyl-[ACP] + propanoyl-[ACP] → [ACP] + 3-oxopentanoyl-[ACP] + CO2  (cytosol)
   Genes: FASN

3. MAR02229, EC 2.3.1.85
   3-oxopentanoyl-[ACP] + H+ + NADPH → 3-hydroxypentanoyl-[ACP] + NADP+  (cytosol)
   Genes: FASN

4. MAR02230, EC 2.3.1.85
   3-hydroxypentanoyl-[ACP] → (2E)-pentenoyl-[ACP] + H2O  (cytosol)
   Genes: FASN

5. MAR02231, EC 2.3.1.85
   (2E)-pentenoyl-[ACP] + H+ + NADPH → NADP+ + pentanoyl-[ACP]  (cytosol)
   Genes: FASN

6. MAR02232, EC 2.3.1.85
   H+ + malonyl-[ACP] + pentanoyl-[ACP] → [ACP] + 3-oxoheptanoyl-[ACP] + CO2  (cytosol)
   Genes: FASN

7. MAR02233, EC 2.3.1.85
   3-oxoheptanoyl-[ACP] + H+ + NADPH → 3-hydroxyheptanoyl-[ACP] + NADP+  (cytosol)
   Genes: FASN

8. MAR02234, EC 2.3.1.85
   3-hydroxyheptanoyl-[ACP] → (2E)-heptenoyl-[ACP] + H2O  (cytosol)
   Genes: FASN

9. MAR02235, EC 2.3.1.85
   (2E)-heptenoyl-[ACP] + H+ + NADPH → heptanoyl-[ACP] + NADP+  (cytosol)
   Genes: FASN

10. MAR02236, EC 2.3.1.85
   H+ + heptanoyl-[ACP] + malonyl-[ACP] → [ACP] + 3-oxononanoyl-[ACP] + CO2  (cytosol)
   Genes: FASN

11. MAR02237, EC 2.3.1.85
   3-oxononanoyl-[ACP] + H+ + NADPH → 3-hydroxynonanoyl-[ACP] + NADP+  (cytosol)
   Genes: FASN

12. MAR02238, EC 2.3.1.85
   3-hydroxynonanoyl-[ACP] → (2E)-nonenoyl-[ACP] + H2O  (cytosol)
   Genes: FASN

13. MAR02239, EC 2.3.1.85
   (2E)-nonenoyl-[ACP] + H+ + NADPH → NADP+ + nonanoyl-[ACP]  (cytosol)
   Genes: FASN

14. MAR02240, EC 2.3.1.85
   H+ + malonyl-[ACP] + nonanoyl-[ACP] → [ACP] + 3-oxoundecanoyl-[ACP] + CO2  (cytosol)
   Genes: FASN

15. MAR02241, EC 2.3.1.85
   3-oxoundecanoyl-[ACP] + H+ + NADPH → 3-hydroxyundecanoyl-[ACP] + NADP+  (cytosol)
   Genes: FASN

16. MAR02242, EC 2.3.1.85
   3-hydroxyundecanoyl-[ACP] → (2E)-undecenoyl-[ACP] + H2O  (cytosol)
   Genes: FASN

17. MAR02243, EC 2.3.1.85
   (2E)-undecenoyl-[ACP] + H+ + NADPH → NADP+ + undecanoyl-[ACP]  (cytosol)
   Genes: FASN

18. MAR02244, EC 2.3.1.85
   H+ + malonyl-[ACP] + undecanoyl-[ACP] → [ACP] + 3-oxotridecanoyl-[ACP] + CO2  (cytosol)
   Genes: FASN

19. MAR02245, EC 2.3.1.85
   3-oxotridecanoyl-[ACP] + H+ + NADPH → 3-hydroxytridecanoyl-[ACP] + NADP+  (cytosol)
   Genes: FASN

20. MAR02246, EC 2.3.1.85
   3-hydroxytridecanoyl-[ACP] → (2E)-tridecenoyl-[ACP] + H2O  (cytosol)
   Genes: FASN

21. MAR02247, EC 2.3.1.85
   (2E)-tridecenoyl-[ACP] + H+ + NADPH → NADP+ + tridecanoyl-[ACP]  (cytosol)
   Genes: FASN

22. MAR02249, EC 2.3.1.85
   H+ + malonyl-[ACP] + tridecanoyl-[ACP] → [ACP] + 3-oxopentadecanoyl-[ACP] + CO2  (cytosol)
   Genes: FASN

23. MAR02250, EC 2.3.1.85
   3-oxopentadecanoyl-[ACP] + H+ + NADPH → 3-hydroxypentadecanoyl-[ACP] + NADP+  (cytosol)
   Genes: FASN

24. MAR02251, EC 2.3.1.85
   3-hydroxypentadecanoyl-[ACP] → (2E)-pentadecenoyl-[ACP] + H2O  (cytosol)
   Genes: FASN

25. MAR02252, EC 2.3.1.85
   (2E)-pentadecenoyl-[ACP] + H+ + NADPH → NADP+ + pentadecanoyl-[ACP]  (cytosol)
   Genes: FASN

26. MAR02254, EC 2.3.1.85
   H+ + malonyl-[ACP] + pentadecanoyl-[ACP] → [ACP] + 3-oxoheptadecanoyl-[ACP] + CO2  (cytosol)
   Genes: FASN

27. MAR02255, EC 2.3.1.85
   3-oxoheptadecanoyl-[ACP] + H+ + NADPH → 3-hydroxyheptadecanoyl-[ACP] + NADP+  (cytosol)
   Genes: FASN

28. MAR02256, EC 2.3.1.85
   3-hydroxyheptadecanoyl-[ACP] → (2E)-heptadecenoyl-[ACP] + H2O  (cytosol)
   Genes: FASN

29. MAR02257, EC 2.3.1.85
   (2E)-heptadecenoyl-[ACP] + H+ + NADPH → heptadecanoyl-[ACP] + NADP+  (cytosol)
   Genes: FASN